One subsystem of AGORA2 Ruminococcaceae nov ERR1022448, a genome-scale metabolic model of Ruminococcaceae nov ERR1022448, version 2.01: 7 reactions and 9 genes.

1. aconitase (half-reaction A, Citrate hydro-lyase), EC 4.2.1.3
   Citrate ⇌ cis-Aconitate + H2O  (cytosol)
   Genes: ERR1022448.contigs.RAST.CDS.2213 and unknown gene

2. aconitase (half-reaction B, Isocitrate hydro-lyase), EC 4.2.1.3
   cis-Aconitate + H2O ⇌ Isocitrate  (cytosol)
   Genes: ERR1022448.contigs.RAST.CDS.2213 and unknown gene

3. fumarate reductase, EC 1.3.99.1
   2-Demethylmenaquinol 8 + Fumarate → 2-Demethylmenaquinone 8 + Succinate  (cytosol)

4. fumarate reductase, EC 1.3.99.1
   Fumarate + Ubiquinol-8 → Ubiquinone-8 + Succinate  (cytosol)

5. Fumarase, EC 4.2.1.2
   Fumarate + H2O ⇌ L-malate  (cytosol)
   Genes: ERR1022448.contigs.RAST.CDS.1707 or ERR1022448.contigs.RAST.CDS.587

6. Oxaloacetate synthase, reversible, EC 2.3.3.1, 2.3.3.3, 4.1.3.7
   Citrate + CoA + H+ ⇌ Acetyl-CoA + H2O + Oxaloacetate  (cytosol)
   Genes: ERR1022448.contigs.RAST.CDS.1029 or ERR1022448.contigs.RAST.CDS.1080

7. 2-oxoglutarate synthase (rev), EC 1.2.7.3
   CO2 + Reduced ferredoxin + Succinyl-CoA ⇌ 2-Oxoglutarate + CoA + Oxidized ferredoxin + H+  (cytosol)
   Genes: ERR1022448.contigs.RAST.CDS.2210 or ERR1022448.contigs.RAST.CDS.2208 or ERR1022448.contigs.RAST.CDS.2209 or ERR1022448.contigs.RAST.CDS.2211

Subsystem: Citric acid cycle